GCF_009874145.1 (pascalaldo/bigg_models_data): Nucleotides
Organism: an organism or community that the file does not name
3 reactions and 2 genes.
The model file names no subsystems; reactions are grouped by the subsystem or pathway that their identifiers have in BiGG, VMH, KEGG or MetaCyc, so a group may be only a fragment of its pathway.

1. Adenylate kinase (d form) (ADKd)
   DAMP + DATP <=> 2 DADP  (cytosol)
   Genes: CLOINNGCF_009874145_09520

2. ADPglucose diphosphatase (ADPGLC), EC 3.6.1.13, 3.6.1.21, 3.6.1.9
   ADPglucose + H2O => AMP + D-Glucose 1-phosphate + 2 H+  (cytosol)

3. Nucleoside-diphosphate kinase (ATP dIDP) (NDPK10), EC 2.7.4.6
   ATP + DIDP; 2'-deoxyinosine-5'-diphosphate(3-) <=> ADP + DITP(4-)  (cytosol)
   Genes: CLOINNGCF_009874145_02405

Genes: CLOINNGCF_009874145_09520, CLOINNGCF_009874145_02405